# Metabolic pathways - Opisthocomus hoazin (hoatzin) (part 5 of 12)
KEGG pathway oha01100
Organism: Opisthocomus hoazin (hoatzin) (Eukaryotes > Animals > Birds > other Neoaves)
The steps and any description are KEGG's general ones. This genome's genes are matched to them by orthology.

Leucine degradation, leucine => acetoacetate + acetyl-CoA (module M00036, partly present)
Step 8: (S)-3-Hydroxy-3-methylglutaryl-CoA <=> Acetoacetate. (S)-3-Hydroxy-3-methylglutaryl-CoA <=> Acetyl-CoA + Acetoacetate (R01360, EC 4.1.3.4). Catalysed by hydroxymethylglutaryl-CoA lyase: HMGCL (104326307), HMGCLL1 (104336508).

GPI-anchor biosynthesis, core oligosaccharide (module M00065, partly present)
Step 1: 1-Phosphatidyl-D-myo-inositol <=> (GlcNAc)1 (Ino-P)1. UDP-N-acetyl-D-glucosamine + 1-Phosphatidyl-D-myo-inositol <=> UDP + G00143 (R05916, EC 2.4.1.198). Catalysed by phosphatidylinositol N-acetylglucosaminyltransferase subunit A: PIGA (104334986); phosphatidylinositol N-acetylglucosaminyltransferase subunit H: PIGH (104326967); phosphatidylinositol N-acetylglucosaminyltransferase subunit C: PIGC (104333759); phosphatidylinositol N-acetylglucosaminyltransferase subunit Q: PIGQ (104336088); phosphatidylinositol N-acetylglucosaminyltransferase subunit P: PIGP (104327715); dolichol phosphate-mannose biosynthesis regulatory protein: DPM2 (104330235); phosphatidylinositol N-acetylglucosaminyltransferase subunit Y: PIGY (104331629).
Step 2: (GlcNAc)1 (Ino-P)1 <=> (GlcN)1 (Ino-P)1. G00143 + H2O <=> G00144 + Acetate (R05917, EC 3.5.1.89). Catalysed by N-acetylglucosaminylphosphatidylinositol deacetylase: PIGL (104339637).
Step 3: (GlcN)1 (Ino-P)1 <=> (GlcN)1 (Ino(acyl)-P)1. G00144 + Palmitoyl-CoA <=> G00145 + CoA (R05918, EC 2.3.-.-). Catalysed by glucosaminylphosphatidylinositol acyltransferase: PIGW (104329420).
Step 4: (GlcN)1 (Ino(acyl)-P)1 <=> (GlcN)1 (Ino(acyl)-P)1 (Man)1. Dolichyl phosphate D-mannose + G00145 <=> Dolichyl phosphate + G00146 (R05919, EC 2.4.1.-). Catalysed by GPI mannosyltransferase 1 subunit X: PIGX (104335099).
Step 5: (GlcN)1 (Ino(acyl)-P)1 (Man)1 <=> (GlcN)1 (Ino(acyl)-P)1 (Man)2. G00146 + Dolichyl phosphate D-mannose <=> G13128 + Dolichyl phosphate (R12350, EC 2.4.1.-). Catalysed by GPI mannosyltransferase 2: PIGV (104337581).
Step 6: (GlcN)1 (Ino(acyl)-P)1 (Man)2 <=> (GlcN)1 (Ino(acyl)-P)1 (Man)2 (EtN)1 (P)1. G13128 + Phosphatidylethanolamine <=> G00148 + 1,2-Diacyl-sn-glycerol (R12351, EC 2.7.-.-). Catalysed by GPI ethanolamine phosphate transferase 1: PIGN (104331192).
Step 7: (GlcN)1 (Ino(acyl)-P)1 (Man)2 (EtN)1 (P)1 <=> (GlcN)1 (Ino(acyl)-P)1 (Man)3 (EtN)1 (P)1. Dolichyl phosphate D-mannose + G00148 <=> Dolichyl phosphate + G00149 (R05922, EC 2.4.1.-). Catalysed by GPI mannosyltransferase 3: PIGB (104334624).
Step 8: (GlcN)1 (Ino(acyl)-P)1 (Man)3 (EtN)1 (P)1 <=> (GlcN)1 (Ino(acyl)-P)1 (Man)3 (EtN)2 (P)2. Phosphatidylethanolamine + G00149 <=> 1,2-Diacyl-sn-glycerol + G13044 (R08107, EC 2.7.-.-). Catalysed by GPI ethanolamine phosphate transferase 2/3 subunit F: PIGF (104333586); GPI ethanolamine phosphate transferase 3 subunit O: PIGO (104336814).
Step 9: (GlcN)1 (Ino(acyl)-P)1 (Man)3 (EtN)2 (P)2 <=> (GlcN)1 (Ino(acyl)-P)1 (Man)3 (EtN)3 (P)3. Phosphatidylethanolamine + G13044 <=> 1,2-Diacyl-sn-glycerol + G13152 (R12702, EC 2.7.-.-). Catalysed by GPI ethanolamine phosphate transferase 2/3 subunit F: PIGF; ethanolamine phosphate transferase 2 subunit G: PIGG (104336600).

O-glycan biosynthesis, mannose type (core M3) (module M00872, partly present)
Step 1: Dolichyl phosphate D-mannose + [Protein]-L-serine <=> (Man)1 (Ser/Thr)1. Dolichyl phosphate D-mannose + [Protein]-L-serine <=> Dolichyl phosphate + G13027 (R07620, EC 2.4.1.109). Catalysed by dolichyl-phosphate-mannose-protein mannosyltransferase: POMT1 (104329176), POMT2 (104334273).
Step 2: (Man)1 (Ser/Thr)1 <=> (GlcNAc)1 (Man)1 (Ser/Thr)1. UDP-N-acetyl-D-glucosamine + G13027 <=> UDP + G13087 (R11407, EC 2.4.1.312). Catalysed by protein O-mannose beta-1,4-N-acetylglucosaminyltransferase: POMGNT2 (104332640).
Step 3: (GlcNAc)1 (Man)1 (Ser/Thr)1 <=> O-mannose core M3. G13087 + UDP-N-acetyl-D-galactosamine <=> O-mannose core M3 + UDP (R12292, EC 2.4.1.313). Catalysed by beta-1,3-N-acetylgalactosaminyltransferase 2: B3GALNT2 (104328303).
Step 4: O-mannose core M3 <=> Phospho-core M3. O-mannose core M3 + ATP <=> Phospho-core M3 + ADP (R12293, EC 2.7.1.183). Catalysed by glycoprotein-mannosyl O6-kinase: POMK (104329196).
Step 5: New starting compound: CTP + D-Ribitol 5-phosphate <=> CDP-ribitol. CTP + D-Ribitol 5-phosphate <=> Diphosphate + CDP-ribitol (R02921, EC 2.7.7.40). Catalysed by D-ribitol-5-phosphate cytidylyltransferase: CRPPA (104326552).
Step 6: CDP-ribitol + Phospho-core M3 <=> (GalNAc)1 (GlcNAc)1 (Man)1 (Rib-ol)1 (P)2 (Ser/Thr)1. Phospho-core M3 + CDP-ribitol <=> G13093 + CMP (R12294, EC 2.7.8.-). Catalysed by fukutin: FKTN (104330222).
Step 7: (GalNAc)1 (GlcNAc)1 (Man)1 (Rib-ol)1 (P)2 (Ser/Thr)1 <=> (GalNAc)1 (GlcNAc)1 (Man)1 (Rib-ol)2 (P)3 (Ser/Thr)1. Reaction R12295. No gene is listed for this step.
Step 8: (GalNAc)1 (GlcNAc)1 (Man)1 (Rib-ol)2 (P)3 (Ser/Thr)1 <=> (GalNAc)1 (GlcNAc)1 (Man)1 (Rib-ol)2 (Xyl)1 (P)3 (Ser/Thr)1. UDP-D-xylose + G13094 <=> UDP + G13095 (R12244, EC 2.4.2.61). Catalysed by alpha-dystroglycan beta1,4-xylosyltransferase: RXYLT1 (104326782).
Step 9: (GalNAc)1 (GlcNAc)1 (Man)1 (Rib-ol)2 (Xyl)1 (P)3 (Ser/Thr)1 <=> (GalNAc)1 (GlcA)1 (GlcNAc)1 (Man)1 (Rib-ol)2 (Xyl)1 (P)3 (Ser/Thr)1. Reaction R12296. No gene is listed for this step.
Step 10: (GalNAc)1 (GlcA)1 (GlcNAc)1 (Man)1 (Rib-ol)2 (Xyl)1 (P)3 (Ser/Thr)1 <=> (GalNAc)1 (GlcA)1 (GlcNAc)1 (Man)1 (Rib-ol)2 (Xyl)2 (P)3 (Ser/Thr)1. G13096 + UDP-D-xylose <=> G13097 + UDP (R12297, EC 2.4.2.-). Catalysed by glycosyltransferase-like protein LARGE: LARGE2 (104328151), LARGE1 (104338018).
Step 11: (GalNAc)1 (GlcA)1 (GlcNAc)1 (Man)1 (Rib-ol)2 (Xyl)2 (P)3 (Ser/Thr)1 <=> (GalNAc)1 (GlcA)2 (GlcNAc)1 (Man)1 (Rib-ol)2 (Xyl)2 (P)3 (Ser/Thr)1. G13097 + UDP-D-glucuronate <=> G13098 + UDP (R12298, EC 2.4.1.-). Catalysed by glycosyltransferase-like protein LARGE: LARGE2, LARGE1.

Methionine salvage pathway (module M00034, partly present)
Step 1: L-Methionine <=> S-Adenosyl-L-methionine. Reaction R00177 (MAT2B, MAT1A), as in step 1 of module M00035.
Step 2: S-Adenosyl-L-methionine <=> S-Adenosylmethioninamine. S-Adenosyl-L-methionine + H+ <=> S-Adenosylmethioninamine + CO2 (R00178, EC 4.1.1.50). Catalysed by S-adenosylmethionine decarboxylase: AMD1 (104332679).
Step 3: S-Adenosylmethioninamine <=> 5'-Methylthioadenosine. S-Adenosylmethioninamine + Putrescine <=> 5'-Methylthioadenosine + Spermidine (R01920, EC 2.5.1.16). Catalysed by spermidine synthase: SRM (104333071).
Step 4: 5'-Methylthioadenosine <=> 5-Methylthio-D-ribose. Reaction R01401. No gene is listed for this step.
Step 5: 5-Methylthio-D-ribose <=> S-Methyl-5-thio-D-ribose 1-phosphate. Reaction R04143. No gene is listed for this step.
Alternative to steps 4-5: 5'-Methylthioadenosine <=> S-Methyl-5-thio-D-ribose 1-phosphate. 5'-Methylthioadenosine + Orthophosphate <=> Adenine + S-Methyl-5-thio-D-ribose 1-phosphate (R01402, EC 2.4.2.28). Catalysed by 5'-methylthioadenosine phosphorylase: MTAP (104337940); purine-nucleoside/S-methyl-5'-thioadenosine phosphorylase / adenosine deaminase: LACC1.
Step 6: S-Methyl-5-thio-D-ribose 1-phosphate <=> S-Methyl-5-thio-D-ribulose 1-phosphate. Reaction R04420. No gene is listed for this step.
Step 7: S-Methyl-5-thio-D-ribulose 1-phosphate <=> 2,3-Diketo-5-methylthiopentyl-1-phosphate. S-Methyl-5-thio-D-ribulose 1-phosphate <=> 2,3-Diketo-5-methylthiopentyl-1-phosphate + H2O (R07392, EC 4.2.1.109). Catalysed by methylthioribulose-1-phosphate dehydratase: APIP (104330084).
Step 8: 2,3-Diketo-5-methylthiopentyl-1-phosphate <=> 2-Hydroxy-3-keto-5-methylthiopentenyl-1-phosphate. Reaction R07393. No gene is listed for this step.
Step 9: 2-Hydroxy-3-keto-5-methylthiopentenyl-1-phosphate <=> 1,2-Dihydroxy-5-(methylthio)pent-1-en-3-one. Reaction R07394. No gene is listed for this step.
Alternative to steps 8-9: 2,3-Diketo-5-methylthiopentyl-1-phosphate <=> 1,2-Dihydroxy-5-(methylthio)pent-1-en-3-one. 2,3-Diketo-5-methylthiopentyl-1-phosphate + H2O <=> 1,2-Dihydroxy-5-(methylthio)pent-1-en-3-one + Orthophosphate (R07395, EC 3.1.3.77). Catalysed by enolase-phosphatase E1: ENOPH1 (104338494).
Step 10: 1,2-Dihydroxy-5-(methylthio)pent-1-en-3-one <=> 4-Methylthio-2-oxobutanoic acid. 1,2-Dihydroxy-5-(methylthio)pent-1-en-3-one + Oxygen <=> 4-Methylthio-2-oxobutanoic acid + Formate (R07364, EC 1.13.11.54). Catalysed by 1,2-dihydroxy-3-keto-5-methylthiopentene dioxygenase: ADI1 (104336241).
Step 11: 4-Methylthio-2-oxobutanoic acid <=> L-Methionine. 4-Methylthio-2-oxobutanoic acid + L-Glutamate <=> L-Methionine + 2-Oxoglutarate (R07396, EC 2.6.1.5). Catalysed by tyrosine aminotransferase: TAT.

Photorespiration (module M00532, partly present)
Step 1: D-Ribulose 1,5-bisphosphate <=> 2-Phosphoglycolate + 3-Phospho-D-glycerate. Reaction R03140. No gene is listed for this step.
Step 2: 2-Phosphoglycolate <=> Glycolate. Reaction R01334. No gene is listed for this step.
Step 3: Glycolate + Oxygen <=> Glyoxylate + Hydrogen peroxide (R00475, EC 1.1.3.15). Catalysed by (S)-2-hydroxy-acid oxidase: HAO2 (104327517), HAO1 (104330720).
Step 4: Hydrogen peroxide => Oxygen. 2 Hydrogen peroxide <=> Oxygen + 2 H2O (R00009, EC 1.11.1.6). Catalysed by catalase: CAT (104339407).
Step 5: From the product of step 3: Glyoxylate + L-Glutamate <=> 2-Oxoglutarate + Glycine. Glycine + 2-Oxoglutarate <=> Glyoxylate + L-Glutamate (R00372, EC 2.6.1.44). Catalysed by alanine-glyoxylate transaminase / (R)-3-amino-2-methylpropionate-pyruvate transaminase: AGXT2 (104337752); alanine-glyoxylate transaminase / serine-glyoxylate transaminase / serine-pyruvate transaminase: AGXT (104336893).
Alternative to step 5: Glyoxylate <=> Glycine. L-Alanine + Glyoxylate <=> Pyruvate + Glycine (R00369, EC 2.6.1.44). Catalysed by alanine-glyoxylate transaminase / (R)-3-amino-2-methylpropionate-pyruvate transaminase: AGXT2; alanine-glyoxylate transaminase / serine-glyoxylate transaminase / serine-pyruvate transaminase: AGXT.
Step 6: Glycine <=> L-Serine. Reaction R00945 (SHMT1, SHMT2), as in step 1 of module M00141.
Step 7: L-Serine + Glyoxylate <=> Hydroxypyruvate + Glycine (R00588, EC 2.6.1.45). Catalysed by alanine-glyoxylate transaminase / serine-glyoxylate transaminase / serine-pyruvate transaminase: AGXT.
Step 8: Hydroxypyruvate <=> D-Glycerate. D-Glycerate + NAD+ <=> Hydroxypyruvate + NADH + H+ (R01388, EC 1.1.1.81). Catalysed by glyoxylate/hydroxypyruvate reductase: GRHPR (104331734). Alternatively: D-Glycerate + NADP+ <=> Hydroxypyruvate + NADPH + H+ (R01392, EC 1.1.1.79, 1.1.1.81). Catalysed by glyoxylate/hydroxypyruvate reductase: GRHPR.
Step 9: D-Glycerate <=> 3-Phospho-D-glycerate. Reaction R01514. No gene is listed for this step.
Step 10: From the product of step 7: Glycine <=> Ammonia. Glycine + Tetrahydrofolate + NAD+ <=> 5,10-Methylenetetrahydrofolate + Ammonia + CO2 + NADH + H+ (R01221, EC 1.4.1.27). Catalysed by glycine cleavage system P protein (glycine dehydrogenase): GLDC (104330787); dihydrolipoyl dehydrogenase: DLD; glycine cleavage system H protein: GCSH (104339236).

N-glycan biosynthesis, complex type (module M00075, partly present)
Step 1: (GlcNAc)3 (Man)5 (Asn)1 <=> (GlcNAc)3 (Man)3 (Asn)1. G00013 + 2 H2O <=> G00014 + 2 alpha-D-Mannose (R05984, EC 3.2.1.114). Catalysed by alpha-mannosidase II: MAN2A1 (104337837).
Step 2: (GlcNAc)3 (Man)3 (Asn)1 <=> (GlcNAc)4 (Man)3 (Asn)1. Reaction R05985. No gene is listed for this step.
Step 3: (GlcNAc)4 (Man)3 (Asn)1 <=> (GlcNAc)5 (Man)3 (Asn)1. UDP-N-acetyl-D-glucosamine + G00015 <=> UDP + G00019 (R05986, EC 2.4.1.144). Catalysed by beta-1,4-mannosyl-glycoprotein beta-1,4-N-acetylglucosaminyltransferase: MGAT3 (104329816).
Step 4: From the product of step 2: (GlcNAc)4 (Man)3 (Asn)1 <=> (GlcNAc)5 (Man)3 (Asn)1. UDP-N-acetyl-D-glucosamine + G00015 <=> UDP + G00020 (R05987, EC 2.4.1.145). Catalysed by alpha-1,3-mannosylglycoprotein beta-1,4-N-acetylglucosaminyltransferase A/B: MGAT4B (104326917), MGAT4D (104336710), MGAT4A (104337889).
Step 5: (GlcNAc)5 (Man)3 (Asn)1 <=> (GlcNAc)6 (Man)3 (Asn)1. UDP-N-acetyl-D-glucosamine + G00020 <=> UDP + G00021 (R05991, EC 2.4.1.155). Catalysed by alpha-1,3(6)-mannosylglycoprotein beta-1,6-N-acetyl-glucosaminyltransferase: MGAT5 (104333246); mannosyl alpha-1,6-glycoprotein beta-1,6-N-acetyl-glucosaminyltransferase, isozyme B: MGAT5B (104334672).
Step 6: (GlcNAc)6 (Man)3 (Asn)1 <=> (GlcNAc)7 (Man)3 (Asn)1. UDP-N-acetyl-D-glucosamine + G00021 <=> UDP + G00022 (R05992, EC 2.4.1.201). Catalysed by alpha-1,3-mannosylglycoprotein beta-1,4-N-acetylglucosaminyltransferase C: 104337055, MGAT4C (104339130).
Step 7: From the product of step 2: (GlcNAc)4 (Man)3 (Asn)1 <=> Core fucose. GDP-L-fucose + G00015 <=> GDP + Core fucose (R05988, EC 2.4.1.68). Catalysed by glycoprotein 6-alpha-L-fucosyltransferase: FUT8 (104328076).
Step 8: Core fucose <=> (Gal)2 (GlcNAc)4 (LFuc)1 (Man)3 (Asn)1. 2 UDP-D-galactose + Core fucose <=> 2 UDP + G00017 (R05989, EC 2.4.1.38). Catalysed by beta-1,4-galactosyltransferase 1: B4GALT1 (104338458); beta-1,4-galactosyltransferase 2: B4GALT2 (104338853); beta-1,4-galactosyltransferase 3: B4GALT3 (104328250).
Step 9: (Gal)2 (GlcNAc)4 (LFuc)1 (Man)3 (Asn)1 <=> DS 3. 2 CMP-N-acetylneuraminate + G00017 <=> 2 CMP + DS 3 (R05990, EC 2.4.3.1). Catalysed by beta-galactoside alpha-2,6-sialyltransferase (sialyltransferase 1): ST6GAL1 (104327434).

Heparan sulfate degradation (module M00078, partly present)
Step 1: Heparan sulfate <=> (GlcA)2 (GlcN)1 (GlcNAc)1 (LIdoA)1 (S)4. Heparan sulfate + H2O <=> Heparan sulfate + G13034 (R07811, EC 3.2.1.166). Catalysed by heparanase: HPSE (104331655).
Step 2: (GlcA)2 (GlcN)1 (GlcNAc)1 (LIdoA)1 (S)4 <=> (GlcA)2 (GlcN)1 (GlcNAc)1 (LIdoA)1 (S)3. G13034 + H2O <=> G13035 + Sulfate (R07812, EC 3.1.6.13). Catalysed by iduronate 2-sulfatase: IDS (104329537).
Step 3: (GlcA)2 (GlcN)1 (GlcNAc)1 (LIdoA)1 (S)3 <=> (GlcA)2 (GlcN)1 (GlcNAc)1 (S)3. G13035 + H2O <=> G13036 + L-Iduronic acid (R07813, EC 3.2.1.76). Catalysed by L-iduronidase: IDUA (104333548).
Step 4: (GlcA)2 (GlcN)1 (GlcNAc)1 (S)3 <=> (GlcA)2 (GlcN)1 (GlcNAc)1 (S)2. G13036 + H2O <=> G13037 + Sulfate (R07814, EC 3.10.1.1). Catalysed by N-sulfoglucosamine sulfohydrolase: SGSH (104333102).
Step 5: (GlcA)2 (GlcN)1 (GlcNAc)1 (S)2 <=> (GlcA)2 (GlcNAc)2 (S)2. Acetyl-CoA + G13037 <=> CoA + G13038 (R07815, EC 2.3.1.78). Catalysed by heparan-alpha-glucosaminide N-acetyltransferase: HGSNAT (104329206).
Step 6: (GlcA)2 (GlcNAc)2 (S)2 <=> (GlcA)2 (GlcNAc)1 (S)2. Reaction R07816. No gene is listed for this step.
Step 7: (GlcA)2 (GlcNAc)1 (S)2 <=> (GlcA)2 (GlcNAc)1 (S)1. Reaction R07817. No gene is listed for this step.
Step 8: (GlcA)2 (GlcNAc)1 (S)1 <=> (GlcA)1 (GlcNAc)1 (S)1. G13040 + H2O <=> G09660 + D-Glucuronate (R07818, EC 3.2.1.31). Catalysed by beta-glucuronidase: GUSB.
Step 9: (GlcA)1 (GlcNAc)1 (S)1 <=> (GlcA)1 (GlcNAc)1. G09660 + H2O <=> G02632 + Sulfate (R07819, EC 3.1.6.14). Catalysed by N-acetylglucosamine-6-sulfatase: GNS.

C19-Steroid hormone biosynthesis (androgen backdoor pathway), pregnenolone => androsterone => dihydrotestosterone (module M00977, partly present)
Step 1: Pregnenolone <=> 17alpha-Hydroxypregnenolone. Reaction R03783 (CYP17A1), as in step 1 of module M00110.
Step 2: 17alpha-Hydroxypregnenolone <=> 17alpha-Hydroxyprogesterone. 17alpha-Hydroxypregnenolone + NAD+ <=> 17alpha-Hydroxyprogesterone + NADH + H+ (R03327, EC 1.1.1.145, 5.3.3.1). Catalysed by 3beta-hydroxy-Delta5-steroid dehydrogenase / steroid Delta-isomerase: 104327359.
Step 3: 17alpha-Hydroxyprogesterone <=> 5alpha-Pregnan-17alpha-ol-3,20-dione. 5alpha-Pregnan-17alpha-ol-3,20-dione + NADP+ <=> 17alpha-Hydroxyprogesterone + NADPH + H+ (R13215, EC 1.3.1.22). Catalysed by 3-oxo-5-alpha-steroid 4-dehydrogenase 1: SRD5A1.
Step 4: 5alpha-Pregnan-17alpha-ol-3,20-dione <=> 5alpha-Pregnane-3alpha,17alpha-diol-20-one. Reaction R13216 or R13217. No gene is listed for this step.
Step 5: 5alpha-Pregnane-3alpha,17alpha-diol-20-one <=> Androsterone. 5alpha-Pregnane-3alpha,17alpha-diol-20-one + [Reduced NADPH---hemoprotein reductase] + Oxygen <=> Androsterone + Acetate + [Oxidized NADPH---hemoprotein reductase] + H2O (R13218, EC 1.14.14.32). Catalysed by steroid 17alpha-monooxygenase / 17alpha-hydroxyprogesterone deacetylase: CYP17A1.
Step 6: Androsterone <=> Androstan-3alpha,17beta-diol. Androstan-3alpha,17beta-diol + NAD+ <=> Androsterone + NADH + H+ (R13039, EC 1.1.1.-). Catalysed by hydroxysteroid 17beta dehydrogenase 11: 104326210. Alternatively: Androsterone + NADPH + H+ <=> Androstan-3alpha,17beta-diol + NADP+ (R13219, EC 1.1.1.64). Catalysed by testosterone 17beta-dehydrogenase (NADP+): HSD17B3.
Step 7: Androstan-3alpha,17beta-diol <=> Dihydrotestosterone. Androstan-3alpha,17beta-diol + NAD+ <=> Dihydrotestosterone + NADH + H+ (R04330, EC 1.1.1.-). Catalysed by retinol dehydrogenase / 3alpha-hydroxysteroid dehydrogenase: DHRS9 (104328988).

Tryptophan metabolism, tryptophan => kynurenine => 2-aminomuconate (module M00038, partly present)
Step 1: L-Tryptophan <=> L-Formylkynurenine. L-Tryptophan + Oxygen <=> L-Formylkynurenine (R00678, EC 1.13.11.11, 1.13.11.52). Catalysed by tryptophan 2,3-dioxygenase: TDO2 (104331607); indoleamine 2,3-dioxygenase: IDO2 (104333237).
Step 2: L-Formylkynurenine <=> L-Kynurenine. Reaction R01959. No gene is listed for this step.
Step 3: L-Kynurenine <=> 3-Hydroxy-L-kynurenine. L-Kynurenine + Oxygen + NADPH + H+ <=> 3-Hydroxy-L-kynurenine + NADP+ + H2O (R01960, EC 1.14.13.9). Catalysed by kynurenine 3-monooxygenase: KMO (104338787).
Step 4: 3-Hydroxy-L-kynurenine <=> 3-Hydroxyanthranilate. 3-Hydroxy-L-kynurenine + H2O <=> 3-Hydroxyanthranilate + L-Alanine (R02668, EC 3.7.1.3). Catalysed by kynureninase: KYNU (104330013).
Step 5: 3-Hydroxyanthranilate <=> 2-Amino-3-carboxymuconate semialdehyde. 3-Hydroxyanthranilate + Oxygen <=> 2-Amino-3-carboxymuconate semialdehyde (R02665, EC 1.13.11.6). Catalysed by 3-hydroxyanthranilate 3,4-dioxygenase: HAAO (104327893).
Step 6: 2-Amino-3-carboxymuconate semialdehyde <=> 2-Aminomuconate semialdehyde. 2-Amino-3-carboxymuconate semialdehyde <=> 2-Aminomuconate semialdehyde + CO2 (R04323, EC 4.1.1.45). Catalysed by aminocarboxymuconate-semialdehyde decarboxylase: ACMSD (104333247).
Step 7: 2-Aminomuconate semialdehyde <=> 2-Aminomuconate. 2-Aminomuconate semialdehyde + NAD+ + H2O <=> 2-Aminomuconate + H+ + NADH (R03889, EC 1.2.1.32). Catalysed by aminomuconate-semialdehyde dehydrogenase: ALDH8A1 (104327069).

Malonate semialdehyde pathway, propanoyl-CoA => acetyl-CoA (module M00013, partly present)
Step 1: Propanoyl-CoA <=> Propenoyl-CoA. Electron-transferring flavoprotein + Propanoyl-CoA <=> Reduced electron-transferring flavoprotein + Propenoyl-CoA (R04432, EC 1.3.8.1). Catalysed by butyryl-CoA dehydrogenase: ACADS. Alternatively: Propanoyl-CoA + Oxygen <=> Propenoyl-CoA + Hydrogen peroxide (R12356, EC 1.3.3.6). Catalysed by acyl-CoA oxidase: ACOX3, ACOX1.
Step 2: Propenoyl-CoA <=> 3-Hydroxypropionyl-CoA. 3-Hydroxypropionyl-CoA <=> Propenoyl-CoA + H2O (R03045, EC 4.2.1.17). Catalysed by enoyl-CoA hydratase / 3-hydroxyacyl-CoA dehydrogenase / 3,2-trans-enoyl-CoA isomerase: EHHADH; enoyl-CoA hydratase / long-chain 3-hydroxyacyl-CoA dehydrogenase: HADHA.
Step 3: 3-Hydroxypropionyl-CoA <=> 3-Hydroxypropanoate. 3-Hydroxypropanoate + CoA <=> 3-Hydroxypropionyl-CoA + H2O (R03158, EC 3.1.2.4). Catalysed by 3-hydroxyisobutyryl-CoA hydrolase: HIBCH (104328410).
Step 4: 3-Hydroxypropanoate <=> 3-Oxopropanoate. Reaction R01608. No gene is listed for this step.
Step 5: 3-Oxopropanoate <=> Acetyl-CoA. 3-Oxopropanoate + CoA + NAD+ <=> Acetyl-CoA + CO2 + NADH + H+ (R00705, EC 1.2.1.18, 1.2.1.27). Catalysed by malonate-semialdehyde dehydrogenase (acetylating) / methylmalonate-semialdehyde dehydrogenase: ALDH6A1 (104333614). Alternatively: 3-Oxopropanoate + CoA + NADP+ <=> Acetyl-CoA + CO2 + NADPH + H+ (R00706, EC 1.2.1.18). Catalysed by malonate-semialdehyde dehydrogenase (acetylating) / methylmalonate-semialdehyde dehydrogenase: ALDH6A1.

Heme biosynthesis, plants and bacteria, glutamate => heme (module M00121, partly present)
Step 1: L-Glutamate <=> L-Glutamyl-tRNA(Glu). tRNA(Glu) + L-Glutamate + ATP <=> L-Glutamyl-tRNA(Glu) + Diphosphate + AMP (R05578, EC 6.1.1.17). Catalysed by glutamyl-tRNA synthetase: EARS2 (104327404); bifunctional glutamyl/prolyl-tRNA synthetase: EPRS1 (104327861).
Step 2: L-Glutamyl-tRNA(Glu) <=> (S)-4-Amino-5-oxopentanoate. Reaction R04109. No gene is listed for this step.
Step 3: (S)-4-Amino-5-oxopentanoate <=> 5-Aminolevulinate. Reaction R02272. No gene is listed for this step.
Step 4: 5-Aminolevulinate <=> Porphobilinogen. 2 5-Aminolevulinate <=> Porphobilinogen + 2 H2O (R00036, EC 4.2.1.24). Catalysed by porphobilinogen synthase: ALAD (104335380).
Step 5: Porphobilinogen <=> Hydroxymethylbilane. 4 Porphobilinogen + H2O <=> Hydroxymethylbilane + 4 Ammonia (R00084, EC 2.5.1.61). Catalysed by hydroxymethylbilane synthase: HMBS (104332837).
Step 6: Hydroxymethylbilane <=> Uroporphyrinogen III. Hydroxymethylbilane <=> Uroporphyrinogen III + H2O (R03165, EC 4.2.1.75). Catalysed by uroporphyrinogen-III synthase: UROS (104329481).
Step 7: Uroporphyrinogen III <=> Coproporphyrinogen III. Uroporphyrinogen III <=> Coproporphyrinogen III + 4 CO2 (R03197, EC 4.1.1.37). Catalysed by uroporphyrinogen decarboxylase: UROD (104339526).
Step 8: Coproporphyrinogen III <=> Protoporphyrinogen IX. Reaction R03220 or R06895. No gene is listed for this step.
Step 9: Protoporphyrinogen IX <=> Protoporphyrin. Reaction R03222 or R09489 or R12605. No gene is listed for this step.
Step 10: Protoporphyrin <=> Heme. Protoporphyrin + Fe2+ <=> Heme + 2 H+ (R00310, EC 4.98.1.1). Catalysed by protoporphyrin/coproporphyrin ferrochelatase: FECH (104328502).

NAD biosynthesis, tryptophan => quinolinate => NAD (module M00912, partly present)
Step 1: L-Tryptophan <=> L-Formylkynurenine. Reaction R00678 (TDO2, IDO2), as in step 1 of module M00038.
Step 2: L-Formylkynurenine <=> L-Kynurenine. Reaction R01959. No gene is listed for this step.
Step 3: L-Kynurenine <=> 3-Hydroxy-L-kynurenine. Reaction R01960 (KMO), as in step 3 of module M00038.
Step 4: 3-Hydroxy-L-kynurenine <=> 3-Hydroxyanthranilate. Reaction R02668 (KYNU), as in step 4 of module M00038.
Step 5: 3-Hydroxyanthranilate <=> 2-Amino-3-carboxymuconate semialdehyde. Reaction R02665 (HAAO), as in step 5 of module M00038.
Step 6: 2-Amino-3-carboxymuconate semialdehyde <=> Quinolinate. Quinolinate + H2O <=> 2-Amino-3-carboxymuconate semialdehyde (R04293). Non-enzymatic.
Step 7: Quinolinate <=> Nicotinate D-ribonucleotide. Reaction R03348. No gene is listed for this step.
Step 8: Nicotinate D-ribonucleotide <=> Deamino-NAD+. ATP + Nicotinate D-ribonucleotide <=> Diphosphate + Deamino-NAD+ (R03005, EC 2.7.7.1, 2.7.7.18). Catalysed by nicotinamide mononucleotide adenylyltransferase: NMNAT1 (104332854), NMNAT2 (104334017), NMNAT3 (104335413).
Step 9: Deamino-NAD+ <=> NAD+. ATP + Deamino-NAD+ + L-Glutamine + H2O <=> AMP + Diphosphate + NAD+ + L-Glutamate (R00257, EC 6.3.5.1). Catalysed by NAD+ synthase (glutamine-hydrolysing): NADSYN1 (104330763).

O-glycan biosynthesis, mucin type core (module M00056, partly present)
Step 1: [Protein]-L-serine + UDP-N-acetyl-D-galactosamine <=> Tn antigen. UDP-N-acetyl-D-galactosamine + [Protein]-L-serine <=> UDP + Tn antigen (R05907, EC 2.4.1.41). Catalysed by polypeptide N-acetylgalactosaminyltransferase: GALNT18 (104326465), GALNT16 (104326938), GALNT9 (104327588), GALNT3 (104328997), GALNT4 (104330963), GALNT13 (104331755), GALNT14 (104331986), GALNT2 (104332609), GALNT8 (104333021), GALNT15 (104333337), GALNT7 (104333481), GALNTL6 (104333482), GALNT1 (104334119), GALNT10 (104336779), GALNT11 (104337195), GALNT12 (104338167), GALNT17 (104339140).
Step 2: Tn antigen <=> Thomsen-Friedenreich antigen. UDP-D-galactose + Tn antigen <=> UDP + Thomsen-Friedenreich antigen (R05908, EC 2.4.1.122). Catalysed by glycoprotein-N-acetylgalactosamine 3-beta-galactosyltransferase: C1GALT1 (104330875); C1GALT1-specific chaperone 1: C1GALT1C1 (104339071).
Step 3: Thomsen-Friedenreich antigen <=> (Gal)1 (GalNAc)1 (GlcNAc)1 (Ser/Thr)1. UDP-N-acetyl-D-glucosamine + Thomsen-Friedenreich antigen <=> UDP + G00025 (R05912, EC 2.4.1.102). Catalysed by beta-1,3-galactosyl-O-glycosyl-glycoprotein beta-1,6-N-acetylglucosaminyltransferase: GCNT1 (104333382); N-acetylglucosaminyltransferase 3, mucin type: GCNT3 (104337413); beta-1,6-N-acetylglucosaminyltransferase 4: GCNT4 (104331139).
Step 4: From the product of step 1: Tn antigen <=> (GalNAc)1 (GlcNAc)1 (Ser/Thr)1. Reaction R05909. No gene is listed for this step.
Step 5: (GalNAc)1 (GlcNAc)1 (Ser/Thr)1 <=> (GalNAc)1 (GlcNAc)2 (Ser/Thr)1. UDP-N-acetyl-D-glucosamine + G00028 <=> UDP + G00029 (R05915, EC 2.4.1.148). Catalysed by N-acetylglucosaminyltransferase 3, mucin type: GCNT3.
Step 6: From the product of step 1: Tn antigen <=> (GalNAc)1 (GlcNAc)1 (Ser/Thr)1. UDP-N-acetyl-D-glucosamine + Tn antigen <=> UDP + G00031 (R05910, EC 2.4.1.102). Catalysed by beta-1,3-galactosyl-O-glycosyl-glycoprotein beta-1,6-N-acetylglucosaminyltransferase: GCNT1.

C5 isoprenoid biosynthesis, mevalonate pathway (module M00095, partly present)
Step 1: Acetyl-CoA <=> Acetoacetyl-CoA. Reaction R00238 (ACAT1, ACAT2, ACAA2, HADHB, ACAA1), as in step 28 of module M00087.
Step 2: Acetoacetyl-CoA + Acetyl-CoA <=> (S)-3-Hydroxy-3-methylglutaryl-CoA. (S)-3-Hydroxy-3-methylglutaryl-CoA + CoA <=> Acetyl-CoA + H2O + Acetoacetyl-CoA (R01978, EC 2.3.3.10). Catalysed by hydroxymethylglutaryl-CoA synthase: HMGCS2 (104333722), HMGCS1 (104337695).
Step 3: (S)-3-Hydroxy-3-methylglutaryl-CoA <=> (R)-Mevalonate. (R)-Mevalonate + CoA + 2 NADP+ <=> (S)-3-Hydroxy-3-methylglutaryl-CoA + 2 NADPH + 2 H+ (R02082, EC 1.1.1.34). Catalysed by hydroxymethylglutaryl-CoA reductase (NADPH): HMGCR (104331138).
Step 4: (R)-Mevalonate <=> (R)-5-Phosphomevalonate. ATP + (R)-Mevalonate <=> ADP + (R)-5-Phosphomevalonate (R02245, EC 2.7.1.36). Catalysed by mevalonate kinase: MVK (104327797).
Step 5: (R)-5-Phosphomevalonate <=> (R)-5-Diphosphomevalonate. Reaction R03245. No gene is listed for this step.
Step 6: (R)-5-Diphosphomevalonate <=> Isopentenyl diphosphate. Reaction R01121. No gene is listed for this step.
Step 7: Isopentenyl diphosphate <=> Dimethylallyl diphosphate (R01123, EC 5.3.3.2). Catalysed by isopentenyl-diphosphate Delta-isomerase: IDI1 (104339023).

Catecholamine biosynthesis, tyrosine => dopamine => noradrenaline => adrenaline (module M00042, partly present)
Step 1: L-Tyrosine <=> 3,4-Dihydroxy-L-phenylalanine. L-Tyrosine + Oxygen <=> 3,4-Dihydroxy-L-phenylalanine + H2O (R00731, EC 1.14.18.1). Catalysed by tyrosinase: TYR (104327638). Alternatively: Tetrahydrobiopterin + L-Tyrosine + Oxygen <=> 3,4-Dihydroxy-L-phenylalanine + Dihydrobiopterin + H2O (R01815, EC 1.14.16.2). Catalysed by tyrosine 3-monooxygenase: TH (104330119), 104338293.
Step 2: 3,4-Dihydroxy-L-phenylalanine <=> Dopamine. 3,4-Dihydroxy-L-phenylalanine <=> Dopamine + CO2 (R02080, EC 4.1.1.28). Catalysed by aromatic-L-amino-acid/L-tryptophan decarboxylase: DDC (104335940).
Step 3: Dopamine <=> L-Noradrenaline. Dopamine + 2 Ascorbate + Oxygen <=> L-Noradrenaline + 2 Monodehydroascorbate + H2O (R02535, EC 1.14.17.1). Catalysed by dopamine beta-monooxygenase: DBH (104329486).
Step 4: L-Noradrenaline <=> L-Adrenaline. Reaction R02533. No gene is listed for this step.

C21-Steroid hormone biosynthesis, progesterone => cortisol/cortisone (module M00109, partly present)
Step 1: Progesterone <=> 17alpha-Hydroxyprogesterone. Progesterone + [Reduced NADPH---hemoprotein reductase] + Oxygen <=> 17alpha-Hydroxyprogesterone + [Oxidized NADPH---hemoprotein reductase] + H2O (R02211, EC 1.14.14.19). Catalysed by steroid 17alpha-monooxygenase / 17alpha-hydroxyprogesterone deacetylase: CYP17A1.
Step 2: 17alpha-Hydroxyprogesterone <=> 11-Deoxycortisol. Reaction R03326. No gene is listed for this step.
Step 3: 11-Deoxycortisol <=> Cortisol. Reaction R02843. No gene is listed for this step.
Step 4: Cortisol <=> Cortisone. Cortisol + NAD+ <=> Cortisone + NADH + H+ (R02834, EC 1.1.1.-). Catalysed by corticosteroid 11-beta-dehydrogenase isozyme 2: HSD11B2 (104328618). Alternatively: Cortisol + NADP+ <=> Cortisone + NADPH + H+ (R02836, EC 1.1.1.146). Catalysed by corticosteroid 11-beta-dehydrogenase isozyme 1: 104333153, 104333168, 104335037.

C10-C20 isoprenoid biosynthesis, bacteria (module M00364, partly present)
Step 1: Dimethylallyl diphosphate + Isopentenyl diphosphate <=> Geranyl diphosphate. Dimethylallyl diphosphate + Isopentenyl diphosphate <=> Diphosphate + Geranyl diphosphate (R01658, EC 2.5.1.1). Catalysed by geranylgeranyl diphosphate synthase, type III: GGPS1 (104328288).
Step 2: Geranyl diphosphate + Isopentenyl diphosphate <=> trans,trans-Farnesyl diphosphate. Geranyl diphosphate + Isopentenyl diphosphate <=> Diphosphate + trans,trans-Farnesyl diphosphate (R02003, EC 2.5.1.10). Catalysed by geranylgeranyl diphosphate synthase, type III: GGPS1.
Step 3: trans,trans-Farnesyl diphosphate + Isopentenyl diphosphate <=> Geranylgeranyl diphosphate. trans,trans-Farnesyl diphosphate + Isopentenyl diphosphate <=> Diphosphate + Geranylgeranyl diphosphate (R02061, EC 2.5.1.29). Catalysed by geranylgeranyl diphosphate synthase, type III: GGPS1.

Inositol phosphate metabolism, Ins(1,3,4,5)P4 => Ins(1,3,4)P3 => myo-inositol (module M00131, partly present)
Step 1: 1D-myo-Inositol 1,3,4,5-tetrakisphosphate <=> 1D-myo-Inositol 1,3,4-trisphosphate. 1D-myo-Inositol 1,3,4,5-tetrakisphosphate + H2O <=> 1D-myo-Inositol 1,3,4-trisphosphate + Orthophosphate (R03430, EC 3.1.3.56). Catalysed by inositol polyphosphate 5-phosphatase INPP5A: INPP5A (104326835); inositol polyphosphate 5-phosphatase INPP5J/K: INPP5J (104327430), INPP5K (104332782).
Step 2: 1D-myo-Inositol 1,3,4-trisphosphate <=> D-myo-Inositol 3,4-bisphosphate. Reaction R03427. No gene is listed for this step.
